1249655.3 (emmamglass/PATHGENN): Thiamine metabolism
Organism: Ehrlichia chaffeensis str. Saint Vincent
8 reactions and 6 genes.
The model file names no subsystems; reactions are grouped by the subsystem or pathway that their identifiers have in BiGG, VMH, KEGG or MetaCyc, so a group may be only a fragment of its pathway.
The model names genes by KEGG entries, such as echa:ECHHL_0388. These are probably homologs, not this organism's own genes.

reaction | equation | compartment | EC | gene rule | PMID
glycine oxidase | Glycine => Iminoglycine + 2 H+ | cytosol | 1.4.3.19 | echa:ECHHL_0388 or ech:ECH_0452 | -
Hydroxymethylpyrimidine Kinase (Phosphorylating) | Toxopyrimidine + ATP <=> ADP + H+ + 4-Amino-5-phosphomethyl-2-methylpyrimidine | cytosol | 2.7.1.49 | ech:ECH_0914 | -
Hydroxymethylpyrimidine Phosphokinase | 4-Amino-5-phosphomethyl-2-methylpyrimidine + ATP <=> ADP + 4-Amino-2-methyl-5-diphosphomethylpyrimidine | cytosol | 2.7.4.7 | ech:ECH_0914 | -
Tmp-Ppase | 4-Methyl-5--2-phosphoethyl-thiazole + 4-Amino-2-methyl-5-diphosphomethylpyrimidine + H+ <=> Thiamine phosphate + PPi | cytosol | 2.5.1.3 | echa:ECHHL_0790 | -
ATP:thiamin-phosphate phosphotransferase | ATP + Thiamine phosphate => ADP + TPP | cytosol | 2.7.4.16 | echa:ECHHL_0462 | -
Thiamin Diphosphate Phosphohydrolase | H2O + TPP <=> Phosphate + H+ + Thiamine phosphate | cytosol | 3.6.1.15 | psuu:Psuf_007680 | -
Rxnqt-4191.D | H2O + Thiamine phosphate => Thiamin + Phosphate + H+ | cytosol | 3.1.3.-, 3.1.3.100, 3.1.3.2 | psuu:Psuf_007680 | -
1-Deoxy-D-xylulose-5-phosphate pyruvate-lyase (carboxylating) | Pyruvate + H+ + Glyceraldehyde3-phosphate => 1-deoxy-D-xylulose5-phosphate + CO2 | cytosol | 2.2.1.7 | - | -

Genes: echa:ECHHL_0388, ech:ECH_0452, echa:ECHHL_0790, echa:ECHHL_0462, psuu:Psuf_007680, ech:ECH_0914